One subsystem of AGORA2 Helicobacter pylori Hp H 3, a genome-scale metabolic model of Helicobacter pylori Hp H 3, version 2.01: 15 reactions and 17 genes.
Reactions are grouped by the subsystem they have in other AGORA2 strains.

1. aconitase (half-reaction A, Citrate hydro-lyase), EC 4.2.1.3
   Citrate ⇌ cis-Aconitate + H2O  (cytoplasm)
   Genes: DV53_RS07055

2. aconitase (half-reaction B, Isocitrate hydro-lyase), EC 4.2.1.3
   cis-Aconitate + H2O ⇌ Isocitrate  (cytoplasm)
   Genes: DV53_RS07055

3. Isocitrate Dehydrogenase (NADP), EC 1.1.1.42
   Isocitrate + NADP+ → 2-Oxoglutarate + CO2 + NADPH  (cytoplasm)
   Genes: 992059.3.114_7.peg

4. 2-oxoglutarate synthase (rev), EC 1.2.7.3
   CO2 + Reduced ferredoxin + Succinyl-CoA ⇌ 2-Oxoglutarate + CoA + Oxidized ferredoxin + H+  (cytoplasm)
   Genes: 992059.3.750_16.peg or 992059.3.751_14.peg or 992059.3.752_15.peg or 992059.3.753_17.peg

5. Oxaloacetate synthase, reversible, EC 2.3.3.1, 2.3.3.3, 4.1.3.7
   Citrate + CoA + H+ ⇌ Acetyl-CoA + H2O + Oxaloacetate  (cytoplasm)
   Genes: 992059.3.113.peg

6. (S)-Malate:FAD oxidoreductase, EC 1.1.5.4
   FAD + L-malate ⇌ FADH2 + Oxaloacetate  (cytoplasm)
   Genes: DV53_RS03345 or WP_000061426.1

7. ITP oxaloacetate carboxy lyase adding ITP phosphoenolpyruvate forming, irreversible
   ITP(3-) + Oxaloacetate → CO2 + IDP(3-) + Phosphoenolpyruvate  (cytoplasm)
   Genes: DV53_RS07540

8. succinate dehyrdogenase, EC 1.3.99.1
   FADH2 + Ubiquinone-8 ⇌ FAD + Ubiquinol-8  (cytoplasm)
   Genes: DV53_RS03845 and DV53_RS03840

9. fumarate reductase, EC 1.3.99.1
   Fumarate + Menaquinol 8 → Menaquinone 8 + Succinate  (cytoplasm)
   Genes: 992059.3.285_22.peg or 992059.3.286_25.peg

10. Malate dehydrogenase (menaquinone 8 as acceptor), EC 1.1.5.4
   L-malate + Menaquinone 8 → Menaquinol 8 + Oxaloacetate  (cytoplasm)
   Genes: 992059.3.182_40.peg

11. succinate dehydrogenase, EC 1.3.5.2
   FAD + Succinate ⇌ FADH2 + Fumarate  (cytoplasm)
   Genes: (unknown gene and DV53_RS03845 and DV53_RS03840) or WP_000705945.1

12. fumarate reductase, EC 1.3.99.1
   2-Demethylmenaquinol 8 + Fumarate → 2-Demethylmenaquinone 8 + Succinate  (cytoplasm)
   Genes: 992059.3.285_22.peg or 992059.3.286_25.peg

13. fumarate reductase, EC 1.3.99.1
   Fumarate + Ubiquinol-8 → Ubiquinone-8 + Succinate  (cytoplasm)

14. Fumarase, EC 4.2.1.2
   Fumarate + H2O ⇌ L-malate  (cytoplasm)
   Genes: 992059.3.1458_36.peg

15. Malate dehydrogenase (ubiquinone 8 as acceptor), EC 1.1.5.4
   L-malate + Ubiquinone-8 → Oxaloacetate + Ubiquinol-8  (cytoplasm)
   Genes: 992059.3.182_40.peg

Genes: DV53_RS07055, 992059.3.285_22.peg, 992059.3.286_25.peg, 992059.3.1458_36.peg, 992059.3.114_7.peg, DV53_RS03345, WP_000061426.1, 992059.3.182_40.peg, DV53_RS07540, 992059.3.113.peg, 992059.3.750_16.peg, 992059.3.751_14.peg, 992059.3.752_15.peg, 992059.3.753_17.peg, DV53_RS03845, DV53_RS03840, WP_000705945.1

Subsystem: Citric acid cycle